# Cardiolipin Biosynthesis CL(13:0/a-13:0/a-21:0/i-24:0) (SMP0196269)

Organism: Homo sapiens
Category: Metabolite Pathway / Metabolic

## Description
Cardiolipin (CL) is an important component of the inner mitochondrial membrane where it constitutes about 20% of the total lipid composition. It is essential for the optimal function of numerous enzymes that are involved in mitochondrial energy metabolism (Wikipedia). Cardiolipin biosynthesis occurs mainly in the mitochondria, but there also exists an alternative synthesis route for CDP-diacylglycerol that takes place in the endoplasmic reticulum. This second route may supplement this pathway. All membrane-localized enzymes are coloured dark green in the image. First, dihydroxyacetone phosphate (or glycerone phosphate) from glycolysis is used by the cytosolic enzyme glycerol-3-phosphate dehydrogenase [NAD(+)] to synthesize sn-glycerol 3-phosphate. Second, the mitochondrial outer membrane enzyme glycerol-3-phosphate acyltransferase esterifies an acyl-group to the sn-1 position of sn-glycerol 3-phosphate to form 1-acyl-sn-glycerol 3-phosphate (lysophosphatidic acid or LPA). Third, the enzyme 1-acyl-sn-glycerol-3-phosphate acyltransferase converts LPA into phosphatidic acid (PA or 1,2-diacyl-sn-glycerol 3-phosphate) by esterifying an acyl-group to the sn-2 position of the glycerol backbone. PA is then transferred to the inner mitochondrial membrane to continue cardiolipin synthesis. Fourth, magnesium-dependent phosphatidate cytidylyltransferase catalyzes the conversion of PA into CDP-diacylglycerol. Fifth, CDP-diacylglycerol--glycerol-3-phosphate 3-phosphatidyltransferase synthesizes phosphatidylglycerophosphate (PGP). Sixth, phosphatidylglycerophosphatase and protein-tyrosine phosphatase dephosphorylates PGP to form phosphatidylglycerol (PG). Last, cardiolipin synthase catalyzes the synthesis of cardiolipin by transferring a phosphatidyl group from a second CDP-diacylglycerol to PG. It requires a divalent metal cation cofactor.

## Reactions among these elements
1. Dihydroxyacetone phosphate + NADH => Glycerol 3-phosphate + NAD; catalyst: Glycerol-3-phosphate dehydrogenase [NAD(+)], cytoplasmic (GPD1)

## Proteins
Glycerol-3-phosphate dehydrogenase [NAD(+)], cytoplasmic (GPD1, P21695); 1-Acyl-sn-glycerol-3-phosphate acyltransferase epsilon (AGPAT5, Q9NUQ2); Phosphatidate cytidylyltransferase 2 (CDS2, O95674); CDP-diacylglycerol--glycerol-3-phosphate 3-phosphatidyltransferase, mitochondrial (PGS1, Q32NB8); Phosphatidylglycerophosphatase and protein-tyrosine phosphatase 1 (PTPMT1, Q8WUK0); Cardiolipin synthase (CRLS1, Q9UJA2); Glycerol-3-phosphate acyltransferase

## Genes in the diagram
GPAM

## Metabolites
Anteisotridecanoyl-CoA; CDP-DG(a-21:0/i-24:0); Coenzyme A; Cytidine monophosphate; Cytidine triphosphate; Dihydroxyacetone phosphate; Glycerol 3-phosphate; Hydrogen Ion; NAD; NADH; PG(16:0/16:0); Phosphate; Pyrophosphate; Tridecanoyl-CoA; Water

## References
PMID 16678169, PMID 21173190, PMID 22409430, PMID 18238778, PMID 24549054, PMID 7772607, PMID 14702039, PMID 17974005